1628085.168 (emmamglass/ProbioticsAndWomensHealth): Alanine, aspartate and glutamate metabolism
Organism: Agathobaculum butyriciproducens
14 reactions and 21 genes.
The model file names no subsystems; reactions are grouped by the subsystem or pathway that their identifiers have in BiGG, VMH, KEGG or MetaCyc, so a group may be only a fragment of its pathway.
The model names genes by KEGG entries, such as fro:AALO17_09650. These are probably homologs, not this organism's own genes.

reaction | equation | compartment | EC | gene rule | PMID
rxn27717_c: ARGSS | ATP + L-Aspartate + Citrulline => PPi + AMP + 2 H+ + L-Argininosuccinate | cytosol | 6.3.4.5 | fro:AALO17_09650 | -
rxn27716_c: 2-(Nomega-L-arginino)succinate arginine-lyase (fumarate-forming) | L-Argininosuccinate <=> L-Arginine + Fumarate | cytosol | 4.3.2.1 | ibu:IB211_02071c | -
rxn00278_c: L-Alanine:NAD+ oxidoreductase (deaminating) | H2O + NAD + L-Alanine <=> NADH + NH3 + Pyruvate + H+ | cytosol | 1.4.1.1 | cbei:LF65_02599 | -
rxn24177_c: 2-Oxosuccinamate amidohydrolase | 2-Oxosuccinamate + H2O <=> NH3 + Oxaloacetate | cytosol | 3.5.1.-, 3.5.1.3 | emt:CPZ25_003180 | -
rxn30355_c: 2-oxoglutarate-glutamate aminotransferase | 2-Oxoglutarate + L-Aspartate <=> L-Glutamate + Oxaloacetate | cytosol | 2.6.1.1 | ibu:IB211_01815c or puf:UFO1_1459 | -
rxn27889_c: GOGAT | NADP + 2 L-Glutamate <=> 2-Oxoglutarate + NADPH + L-Glutamine + H+ | cytosol | 1.4.1.13 | clj:CLJU_c37240 or cle:Clole_0612 or dtn:DTL3_1652 | -
rxn27887_c: Glutamate Dehydrogenase 2 | H2O + NADP + L-Glutamate <=> NADPH + NH3 + 2-Oxoglutarate + H+ | cytosol | 1.4.1.3, 1.4.1.4 | clj:CLJU_c37240 or cle:Clole_0612 or dtn:DTL3_1652 or rus:RBI_I00416 or pcay:FRD00_11115 | -
rxn27867_c: Gaba Transaminase | GABA + 2-Oxoglutarate <=> L-Glutamate + 4-Oxobutanoate | cytosol | 2.6.1.19 | eha:Ethha_2250 | -
rxn19836_c: Glutamate-Ammonia Ligase | ATP + NH3 + L-Glutamate => ADP + Phosphate + L-Glutamine + H+ | cytosol | 6.3.1.2 | tbe:Trebr_0398 or cth:Cthe_0202 | -
rxn30680_c: GLUN | H2O + L-Glutamine => NH3 + L-Glutamate | cytosol | 3.5.1.2, 3.5.1.38, 6.3.5.4 | ccel:CCDG5_1007 or haxi:HAALTHF_04080n or ccel:CCDG5_1006 or ruj:E5Z56_07310 | -
rxn32371_c: Glucosamine--Fructose-6-Phosphate Aminotransferase (Isomerizing) | L-Glutamine + D-fructose-6-phosphate <=> D-Glucosamine phosphate + L-Glutamate | cytosol | 2.6.1.16 | obj:EIO64_03570 or txy:Thexy_0394 | -
rxn19827_c: L-Glutamate:NAD+ oxidoreductase (deaminating) | H2O + NAD + L-Glutamate <=> NADH + NH3 + 2-Oxoglutarate + H+ | cytosol | 1.4.1.2, 1.4.1.3, 1.4.1.4 | pcay:FRD00_11115 | -
rxn31885_c: 2-Oxoglutaramate amidohydrolase | 2-Oxoglutaramate + H2O <=> NH3 + 2-Oxoglutarate | cytosol | 3.5.1.-, 3.5.1.111, 3.5.1.3 | emt:CPZ25_003180 | -
rxn38046_c: AS | H2O + ATP + L-Aspartate + L-Glutamine => L-Asparagine + PPi + AMP + L-Glutamate + 2 H+ | cytosol | 6.3.5.4 | rbp:B6259_07650 | -